Folate metabolism in Pseudomonas putida KT2440
Subsystem of AGORA2 Pseudomonas putida KT2440, a genome-scale metabolic model of Pseudomonas putida KT2440, version 2.01. It holds 23 reactions and 26 genes.
Reactions are grouped by the subsystem they have in other AGORA2 strains.

reaction | equation | compartment | EC | gene rule | PMID
ADCS: 4-amino-4-deoxychorismate synthase | chorismate + L-glutamine → 4-amino-4-deoxychorismate + L-glutamate | cytoplasm | 2.6.1.85 | 160488.4.2466_22.peg or 160488.4.451_21.peg | -
ADCL: 4-aminobenzoate synthase | 4-amino-4-deoxychorismate → 4-Aminobenzoate + H+ + Pyruvate | cytoplasm | 4.1.3.38 | 160488.4.2026.peg | -
DHPS: dihydropteroate synthase | 2-Amino-4-hydroxy-6-hydroxymethyl-7,8-dihydropteridine + 4-Aminobenzoate → Dihydropteroate + H2O | cytoplasm | 2.5.1.15 | PP_4717 | -
DHFS: dihydrofolate synthase | ATP + Dihydropteroate + L-glutamate → ADP + 7,8-Dihydrofolate + H+ + phosphate | cytoplasm | 6.3.2.12 | 160488.4.2105_11_19.peg | -
DHFOR2: dihydrofolate reductase | 7,8-Dihydrofolate + NADP+ ⇌ Folate + NADPH | cytoplasm | 1.5.1.3 | PP_4632 or PP_5132 | -
DHFR: Dihydrofolate Reductase | 7,8-Dihydrofolate + H+ + NADPH ⇌ NADP+ + 5,6,7,8-Tetrahydrofolate | cytoplasm | 1.5.1.3 | 160488.4.5478_12.peg | -
FPGS_tm: TetrahydrofolateL-glutamate gamma-ligase (ADP-forming) | ATP + L-glutamate + 5,6,7,8-Tetrahydrofolate → ADP + H+ + phosphate + Tetrahydrofolyl-[Glu](2) | cytoplasm | 6.3.2.17 | 160488.4.2105_11_19.peg | -
FOLD3: dihydropteroate synthase | 2-Amino-4-hydroxy-6-hydroxymethyl-7,8-dihydropteridine diphosphate + 4-Aminobenzoate → Dihydropteroate + Diphosphate | cytoplasm | 2.5.1.15 | 160488.4.5028.peg | -
FPGS7: Folylpolyglutamate Synthetase (10Fthf) | 10-Formyltetrahydrofolate + ATP + 4 L-glutamate → 10-formyltetrahydrofolate-[Glu](5) + ADP + 3 H2O + H+ + phosphate | cytoplasm | 6.3.2.17 | PP_1997 and PP_1997 | -
DAPMDH: Meso-diaminopimelate D-dehydrogenase | meso-2,6-Diaminoheptanedioate + H2O + NADP+ ⇌ H+ + L-2-Amino-6-oxopimelate + NADPH + Ammonium | cytoplasm | 1.4.1.16 | 160488.4.2189.peg or 160488.4.5575.peg | -
DNTPPA: Dihydroneopterin triphosphate pyrophosphatase | 7,8-dihydroneopterin 3-triphosphate(4-) + H2O → Dihydroneopterin monophosphate + H+ + Diphosphate | cytoplasm | 3.6.1.- | - | -
DNMPPA: Dihydroneopterin monophosphate dephosphorylase | Dihydroneopterin monophosphate + H2O → Dihydroneopterin + phosphate | cytoplasm | 3.6.1.- | - | -
DHNPA: dihydroneopterin aldolase | Dihydroneopterin → 2-Amino-4-hydroxy-6-hydroxymethyl-7,8-dihydropteridine + glycolaldehyde | cytoplasm | 4.1.2.25 | 160488.4.422_7.peg | -
HPPK: 2-amino-4-hydroxy-6-hydroxymethyldihydropteridine diphosphokinase | 2-Amino-4-hydroxy-6-hydroxymethyl-7,8-dihydropteridine + ATP → 2-Amino-4-hydroxy-6-hydroxymethyl-7,8-dihydropteridine diphosphate + AMP + H+ | cytoplasm | 2.7.6.3 | 160488.4.423.peg or 160488.4.5008.peg | -
FTHFCL: 5-Formethyltetrahydrofolate Cyclo-Ligase | 5-formyltetrahydrofolate(2-) + ATP → ADP + 5,10-Methenyltetrahydrofolate + phosphate | cytoplasm | 6.3.3.2 | PP_5203 | -
MTHFC: Methenyltetrahydrofolate Cyclohydrolase | H2O + 5,10-Methenyltetrahydrofolate ⇌ 10-Formyltetrahydrofolate + H+ | cytoplasm | 3.5.4.9 | (PP_2265 or PP_1945) and (PP_1945 or PP_2265) | -
FTHFD: formyltetrahydrofolate deformylase | 10-Formyltetrahydrofolate + H2O → Formate + H+ + 5,6,7,8-Tetrahydrofolate | cytoplasm | 3.5.1.10 | PP_0327 or PP_1943 or PP_1367 | -
MTHFD: Methylenetetrahydrofolate Dehydrogenase (NADP) | 5,10-Methylenetetrahydrofolate + NADP+ ⇌ 5,10-Methenyltetrahydrofolate + NADPH | cytoplasm | 1.5.1.5 | (PP_2265 or PP_1945) and (PP_2265 or PP_1945) | -
METFR: methylenetetrahydrofolate reductase NADPH2 | 5-Methyltetrahydrofolate + NADP+ ⇌ 2 H+ + 5,10-Methylenetetrahydrofolate + NADPH | cytoplasm | 1.5.1.20 | PP_4977 or PP_4638 | -
r0120: GTP 7, 8-8, 9-Dihydrolase | GTP + H2O → Formamidopyrimidine nucleoside triphosphate | cytoplasm | 3.5.4.16 | PP_2512 or PP_1823 or PP_3324 | -
r0775: Formamidopyrimidine Nucleoside Triphosphate 7, 8-8, 9-Dihydrolase | Formamidopyrimidine nucleoside triphosphate + H2O → 2,5-Diaminopyrimidine nucleoside triphosphate + Formate + H+ | cytoplasm | 3.5.4.16 | PP_2512 or PP_1823 or PP_3324 | -
r0777: GTP 7, 8-8, 9-Dihydrolase | 2,5-Diaminopyrimidine nucleoside triphosphate → 2,5-Diamino-6-(5-triphosphoryl-3,4-trihydroxy-2-oxopentyl)- amino-4-oxopyrimidine | cytoplasm | 3.5.4.16 | PP_2512 or PP_1823 or PP_3324 | -
r0708: 2-Amino-4-Hydroxy-6- (Erythro-1, 2, 3-Trihydroxypropyl) Dihydropteridine Triphosphate 7, 8-8, 9-Dihydrolase | 7,8-dihydroneopterin 3-triphosphate(4-) + H2O → 2,5-Diamino-6-(5-triphosphoryl-3,4-trihydroxy-2-oxopentyl)- amino-4-oxopyrimidine | cytoplasm | 3.5.4.16 | PP_1823 or PP_2512 or PP_3324 | -